GEM_ADVE_OB3b (junwony/OB3b_GEM): Methane metabolism
Organism: an organism or community that the file does not name
10 reactions and 20 genes.
The model file names no subsystems; reactions are grouped by the subsystem or pathway that their identifiers have in BiGG, VMH, KEGG or MetaCyc, so a group may be only a fragment of its pathway.

1. Methane,NADH:oxygen oxidoreductase (hydroxylating), EC 1.14.13.25
   NADH + O2 + H+ + Methane <-> H2O + NAD + Methanol  (cytosol)
   Genes: ADVE02_v2_12510 and ADVE02_v2_12511 and ADVE02_v2_12512 and ADVE02_v2_12513 and ADVE02_v2_12514

2. methanol:ferricytochrome-c oxidoreductase, EC 1.1.2.7
   2 Cytochrome c3+ [cytosol] + Methanol [cytosol] <-> Formaldehyde [cytosol] + 2 Cytochrome c2+ [cytosol] + 2 H+ [extracellular space]
   Genes: ADVE02_v2_12109 and ADVE02_v2_12107

3. rxn07847, EC 4.3.-.-, 4.2.1.147
   Formaldehyde + H4MPT -> H2O + 5,10-Methylenetetrahydromethanopterin  (cytosol)
   Genes: (ADVE02_v2_12301 and ADVE02_v2_12302) or ADVE02_v2_13185

4. NADP/NADPH methylenetetrahydromethanopterin dehydrogenase, EC 1.5.1.-
   NADP + 5,10-Methylenetetrahydromethanopterin -> NADPH + 5,10-Methenyltetrahydromethanopterin  (cytosol)
   Genes: ADVE02_v2_12229 or ADVE02_v2_12565

5. 5,10-Methenyltetrahydromethanopterin 10-hydrolase (decyclizing), EC 3.5.4.27
   H2O + 5,10-Methenyltetrahydromethanopterin <-> H+ + 5-Formyl-H4MPT  (cytosol)
   Genes: ADVE02_v2_12297

6. Formylmethanofuran:5,6,7,8-tetrahydromethanopterin 5-formyltransferase, EC 2.3.1.101
   Methanofuran + 5-Formyl-H4MPT -> H+ + Formylmethanofuran + H4MPT  (cytosol)
   Genes: ADVE02_v2_14361 and ADVE02_v2_14362 and ADVE02_v2_14359 and ADVE02_v2_14360

7. rxn07849, EC 1.2.99.5
   H2O + Formylmethanofuran <-> Formate + Methanofuran  (cytosol)
   Genes: ADVE02_v2_14361 and ADVE02_v2_14362 and ADVE02_v2_14359 and ADVE02_v2_14360

8. ATP:D-fructose-6-phosphate 1-phosphotransferase, EC 2.7.1.11
   ATP + D-fructose-6-phosphate -> ADP + H+ + D-fructose-1,6-bisphosphate  (cytosol)
   Genes: ADVE02_v2_11739

9. D-Fructose-1,6-bisphosphate 1-phosphohydrolase, EC 3.1.3.11
   H2O + D-fructose-1,6-bisphosphate -> Phosphate + D-fructose-6-phosphate  (cytosol)
   Genes: ADVE02_v2_10762

10. D-fructose-1,6-bisphosphate D-glyceraldehyde-3-phosphate-lyase (glycerone-phosphate-forming), EC 4.1.2.13
   D-fructose-1,6-bisphosphate <-> Glycerone-phosphate + Glyceraldehyde3-phosphate  (cytosol)
   Genes: ADVE02_v2_11247